One subsystem of AGORA2 Streptococcus agalactiae MRI Z1 023, a genome-scale metabolic model of Streptococcus agalactiae MRI Z1 023, version 2.01: 18 reactions and 3 genes.

1. Hydrolysis of L-alanyl-L-aspartate, EC 3.4.11.23
   L-alanyl-L-aspartate + Water ⇌ L-alanine + L-aspartate  (cytosol)
   Genes: (QOR44_RS04050 or SAG0141_RS112985) or SAG0141_RS115815

2. Hydrolysis of L-alanyl-L-glutamine, EC 3.4.11.23
   L-alanyl-L-glutamine + Water ⇌ L-alanine + L-glutamine  (cytosol)
   Genes: (SAG0141_RS112985 or QOR44_RS04050) or SAG0141_RS115815

3. Hydrolysis of L-alanyl-L-glutamate, EC 3.4.11.23
   L-alanyl-L-glutamate + Water ⇌ L-alanine + L-glutamate  (cytosol)
   Genes: (QOR44_RS04050 or SAG0141_RS112985) or SAG0141_RS115815

4. Hydrolysis of L-alanylglycine, EC 3.4.11.23
   L-alanylglycine + Water ⇌ L-alanine + Glycine  (cytosol)
   Genes: (QOR44_RS04050 or SAG0141_RS112985) or SAG0141_RS115815

5. Hydrolysis of L-alanyl-L-histidine, EC 3.4.11.23
   L-alanyl-L-histidine + Water ⇌ L-alanine + L-histidine  (cytosol)
   Genes: (SAG0141_RS112985 or QOR44_RS04050) or SAG0141_RS115815

6. Hydrolysis of L-alanyl-L-leucine, EC 3.4.11.23
   L-alanyl-L-leucine + Water ⇌ L-alanine + L-leucine  (cytosol)
   Genes: (SAG0141_RS112985 or QOR44_RS04050) or SAG0141_RS115815

7. Hydrolysis of L-alanyl-L-threonine, EC 3.4.11.23
   L-alanyl-L-threonine + Water ⇌ L-alanine + L-threonine  (cytosol)
   Genes: (SAG0141_RS112985 or QOR44_RS04050) or SAG0141_RS115815

8. Hydrolysis of L-methionyl-L-alanine, EC 3.4.11.23
   Water + L-methionyl-L-alanine ⇌ L-alanine + L-methionine  (cytosol)
   Genes: (QOR44_RS04050 or SAG0141_RS112985) or SAG0141_RS115815

9. Hydrolysis of Glycyl-L-methionine, EC 3.4.11.23
   Glycyl-L-methionine + Water ⇌ Glycine + L-methionine  (cytosol)
   Genes: (QOR44_RS04050 or SAG0141_RS112985) or SAG0141_RS115815

10. Hydrolysis of Glycyl-L-asparagine, EC 3.4.11.23
   Glycyl-L-asparagine + Water ⇌ L-asparagine + Glycine  (cytosol)
   Genes: (SAG0141_RS112985 or QOR44_RS04050) or SAG0141_RS115815

11. Hydrolysis of Glycyl-L-aspartate, EC 3.4.11.23
   Glycyl-L-aspartate + Water ⇌ L-aspartate + Glycine  (cytosol)
   Genes: (SAG0141_RS112985 or QOR44_RS04050) or SAG0141_RS115815

12. Hydrolysis of Glycyl-L-glutamine, EC 3.4.11.23
   Glycyl-L-glutamine + Water ⇌ L-glutamine + Glycine  (cytosol)
   Genes: (SAG0141_RS112985 or QOR44_RS04050) or SAG0141_RS115815

13. Hydrolysis of Glycyl-L-glutamate, EC 3.4.11.23
   Glycyl-L-glutamate + Water ⇌ L-glutamate + Glycine  (cytosol)
   Genes: (SAG0141_RS112985 or QOR44_RS04050) or SAG0141_RS115815

14. Hydrolysis of Glycylleucine, EC 3.4.11.2
   Glycylleucine + Water ⇌ Glycine + L-leucine  (cytosol)
   Genes: (QOR44_RS04050 or SAG0141_RS112985) or SAG0141_RS115815

15. Hydrolysis of Glycylphenylalanine, EC 3.4.11.2
   Glycylphenylalanine + Water ⇌ Glycine + L-phenylalanine  (cytosol)
   Genes: (QOR44_RS04050 or SAG0141_RS112985) or SAG0141_RS115815

16. Hydrolysis of Prolylglycine, EC 3.4.13.18
   Glycylproline + Water ⇌ Glycine + L-proline  (cytosol)
   Genes: (QOR44_RS04050 or SAG0141_RS112985) or SAG0141_RS115815

17. Hydrolysis of Glycyl-L-tyrosine, EC 3.4.11.23
   Glycyl-L-tyrosine + Water ⇌ Glycine + L-tyrosine  (cytosol)
   Genes: (SAG0141_RS112985 or QOR44_RS04050) or SAG0141_RS115815

18. Gly-Cys aminopeptidase
   Gly-Cys + Water → L-cysteine + Glycine  (cytosol)
   Genes: (QOR44_RS04050 or SAG0141_RS112985) or SAG0141_RS115815

Genes: QOR44_RS04050, SAG0141_RS112985, SAG0141_RS115815

Subsystem: Peptide metabolism